RNA degradation - Blochmannia endosymbiont of Camponotus (Colobopsis) obliquus 757
KEGG pathway ben03018
Organism: Blochmannia endosymbiont of Camponotus (Colobopsis) obliquus 757 (Prokaryotes > Bacteria > Enterobacteria > Blochmanniella)
Genes are placed on KEGG's reference pathway by orthology. The organism may not use every step.
Class: Genetic Information Processing > Folding, sorting and degradation

## Genes
rppH (BOBLI757_266): RNA pyrophosphohydrolase [K08311; EC 3.6.1.-]
rne (BOBLI757_413): Ribonuclease E [K08300; EC 3.1.26.12]
eno (BOBLI757_157): enolase [K01689; EC 4.2.1.11]
pnp (BOBLI757_109): polyribonucleotide nucleotidyltransferase [K00962; EC 2.7.7.8]
deaD (BOBLI757_110): cold-shock DEAD box protein A [K05592; EC 5.6.2.7]
rho (BOBLI757_595): transcription termination factor Rho [K03628]
pfkA (BOBLI757_611): 6-phosphofructokinase isozyme 1 [K00850; EC 2.7.1.11]
dnaK (BOBLI757_115): chaperone protein DnaK [K04043]
groL (BOBLI757_072): 60 kDa chaperonin [K04077; EC 5.6.1.7]
